One subsystem of Path2Models BMID000000140383, a genome-scale metabolic model of Pseudomonas syringae pv. tomato (strain DC3000): 8 reactions and 10 genes.
The model assigns no subsystems; reactions are grouped by the KEGG pathway of their KEGG reaction, so a group may be only a fragment of its pathway. Arrows are two-way because the pipeline did not curate directions.

reaction | equation | compartment | EC | gene rule | PMID
D-Ribulose-5-phosphate 3-epimerase | D-xylulose 5-phosphate(2-) <-> D-ribulose 5-phosphate(2-) | intracellular | 5.1.3.1 | rpe | -
ATP:D-xylulose 5-phosphotransferase | H(+) + D-xylulose 5-phosphate(2-) + ADP <-> ATP + D-Xylulose | intracellular | 2.7.1.17 | xylB | -
D-xylose aldose-ketose-isomerase | D-xylose <-> D-Xylulose | intracellular | 5.3.1.5 | xylA | -
UTP:alpha-D-glucose-1-phosphate uridylyltransferase | H(+) + diphosphate(3-) + UDP-D-glucose(2-) <-> H(+) + UTP (3-) + alpha-D-glucose 1-phosphate(2-) | intracellular | 2.7.7.9 | galU | -
UDP-glucose:NAD+ 6-oxidoreductase | H2O + UDP-D-glucose(2-) + 2 NAD(+) <-> 3 H(+) + 2 NADH(2-) + UDP-alpha-D-glucuronate(3-) | intracellular | 1.1.1.22 | PSPTO_RS14955 or PSPTO_RS28910 | -
2,5-dioxopentanoate:NADP+ 5-oxidoreductase | H2O + NADP(+) + 2,5-dioxopentanoate <-> 2 H(+) + 2-oxoglutarate + NADPH | intracellular | 1.2.1.-, 1.2.1.26, 1.2.1.3 | exaC or amaB or PSPTO_RS18835 | -
Poly(1,4-alpha-D-galacturonate) galacturonohydrolase | H2O + Pectate <-> alpha-D-galacturonate + Pectate | intracellular | 3.2.1.15, 3.2.1.67 | PSPTO_RS20525 | -
Poly(1,4-alpha-D-galacturonate) glycanohydrolase | H2O + Pectate <-> alpha-D,alpha-D-digalacturonate + Pectate | intracellular | 3.2.1.15 | PSPTO_RS20525 | -

Genes: rpe, PSPTO_RS20525, xylB, xylA, galU, PSPTO_RS14955, PSPTO_RS28910, exaC, amaB, PSPTO_RS18835

Subsystem: Pentose and glucuronate interconversions